One subsystem of 548476.3 (emmamglass/ProbioticsAndWomensHealth), a genome-scale metabolic model of Corynebacterium aurimucosum ATCC 700975: 3 reactions and 3 genes.
The model file names no subsystems; reactions are grouped by the subsystem or pathway that their identifiers have in BiGG, VMH, KEGG or MetaCyc, so a group may be only a fragment of its pathway.
Identifiers like sbu:SpiBuddy_3010 are KEGG genes, often of other species, which seem to stand in for this genome's matching genes.

1. D-Altronate:NAD+ 3-oxidoreductase, EC 1.1.1.58
   D-Altronate + NAD ⇌ D-Tagaturonate + NADH + H+  (cytosol)
   Genes: sbu:SpiBuddy_3010

2. GALU, EC 2.7.7.9
   UTP + Glucose-1-phosphate ⇌ PPi + UDP-glucose  (cytosol)
   Genes: car:cauri_0833

3. 2,5-dioxopentanoate:NADP+ 5-oxidoreductase, EC 1.2.1.26, 1.2.1.3
   2,5-Dioxopentanoate + H2O + NADP ⇌ NADPH + 2-Oxoglutarate + 2 H+  (cytosol)
   Genes: bme:BMEII0141

Genes: sbu:SpiBuddy_3010, car:cauri_0833, bme:BMEII0141

Subsystem: Pentose and glucuronate interconversions